Biosynthesis of nucleotide sugars - Rippkaea orientalis PCC 8802
KEGG pathway cyh01250
Organism: Rippkaea orientalis PCC 8802 (Prokaryotes > Bacteria > Cyanobacteriota > Rippkaea)
The steps and any description are KEGG's general ones. This genome's genes are matched to them by orthology.
Class: Pathway map

UDP-MurNAc biosynthesis, Fru-6P => UDP-MurNAc (module M00995, complete in this genome):
1) D-Fructose 6-phosphate => D-Glucosamine 6-phosphate. L-Glutamine + D-Fructose 6-phosphate <=> L-Glutamate + D-Glucosamine 6-phosphate (R00768, EC 2.6.1.16). Catalysed by glutamine---fructose-6-phosphate transaminase (isomerizing): Cyan8802_3995.
2) D-Glucosamine 6-phosphate => alpha-D-Glucosamine 1-phosphate. alpha-D-Glucosamine 1-phosphate <=> D-Glucosamine 6-phosphate (R02060, EC 5.4.2.10). Catalysed by phosphoglucosamine mutase: Cyan8802_0847.
3) alpha-D-Glucosamine 1-phosphate => N-Acetyl-alpha-D-glucosamine 1-phosphate. Acetyl-CoA + alpha-D-Glucosamine 1-phosphate <=> CoA + N-Acetyl-alpha-D-glucosamine 1-phosphate (R05332, EC 2.3.1.157). Catalysed by bifunctional UDP-N-acetylglucosamine pyrophosphorylase / glucosamine-1-phosphate N-acetyltransferase: Cyan8802_4421.
4) N-Acetyl-alpha-D-glucosamine 1-phosphate => UDP-N-acetyl-alpha-D-glucosamine. UTP + N-Acetyl-alpha-D-glucosamine 1-phosphate <=> Diphosphate + UDP-N-acetyl-alpha-D-glucosamine (R00416, EC 2.7.7.23). Catalysed by bifunctional UDP-N-acetylglucosamine pyrophosphorylase / glucosamine-1-phosphate N-acetyltransferase: Cyan8802_4421.
5) UDP-N-acetyl-alpha-D-glucosamine => UDP-N-acetyl-3-(1-carboxyvinyl)-D-glucosamine. Phosphoenolpyruvate + UDP-N-acetyl-alpha-D-glucosamine <=> UDP-N-acetyl-3-(1-carboxyvinyl)-D-glucosamine + Orthophosphate (R00660, EC 2.5.1.7). Catalysed by UDP-N-acetylglucosamine 1-carboxyvinyltransferase: Cyan8802_3146.
6) UDP-N-acetyl-3-(1-carboxyvinyl)-D-glucosamine => UDP-N-acetylmuramate. UDP-N-acetylmuramate + NAD+ <=> UDP-N-acetyl-3-(1-carboxyvinyl)-D-glucosamine + NADH + H+ (R03191, EC 1.3.1.98). Catalysed by UDP-N-acetylmuramate dehydrogenase: Cyan8802_3551. Alternatively: UDP-N-acetylmuramate + NADP+ <=> UDP-N-acetyl-3-(1-carboxyvinyl)-D-glucosamine + NADPH + H+ (R03192, EC 1.3.1.98). Catalysed by UDP-N-acetylmuramate dehydrogenase: Cyan8802_3551.

GDP-D-Rha4N biosynthesis, Fru-6P => GDP-D-Rha4N (module M01006, complete in this genome):
1) D-Fructose 6-phosphate <=> D-Mannose 6-phosphate. D-Mannose 6-phosphate <=> D-Fructose 6-phosphate (R00772, EC 5.3.1.8). Catalysed by mannose-6-phosphate isomerase: Cyan8802_1143, Cyan8802_1523.
2) D-Mannose 6-phosphate <=> D-Mannose 1-phosphate (R01818, EC 5.4.2.8). Catalysed by mannose-1-phosphate guanylyltransferase / phosphomannomutase: Cyan8802_2912.
3) D-Mannose 1-phosphate => GDP-mannose. GTP + D-Mannose 1-phosphate <=> Diphosphate + GDP-mannose (R00885, EC 2.7.7.13). Catalysed by mannose-1-phosphate guanylyltransferase: Cyan8802_0952; mannose-1-phosphate guanylyltransferase: Cyan8802_3336; mannose-1-phosphate guanylyltransferase / phosphomannomutase: Cyan8802_2912.
4) GDP-mannose => GDP-4-dehydro-6-deoxy-D-mannose. GDP-mannose <=> GDP-4-dehydro-6-deoxy-D-mannose + H2O (R00888, EC 4.2.1.47). Catalysed by GDPmannose 4,6-dehydratase: Cyan8802_2150, Cyan8802_3545.
5) GDP-4-dehydro-6-deoxy-D-mannose => GDP-4-amino-4,6-dideoxy-alpha-D-mannose. GDP-4-amino-4,6-dideoxy-alpha-D-mannose + 2-Oxoglutarate <=> GDP-4-dehydro-6-deoxy-D-mannose + L-Glutamate (R10460, EC 2.6.1.102). Catalysed by perosamine synthetase: Cyan8802_0080, Cyan8802_3949.

dTDP-L-Rha biosynthesis, Glc-1P => dTDP-L-Rha (module M00793, complete in this genome):
1) D-Glucose 1-phosphate => dTDP-glucose. dTTP + D-Glucose 1-phosphate <=> Diphosphate + dTDP-glucose (R02328, EC 2.7.7.24). Catalysed by glucose-1-phosphate thymidylyltransferase: Cyan8802_0493.
2) dTDP-glucose => dTDP-4-oxo-6-deoxy-D-glucose. dTDP-glucose <=> dTDP-4-oxo-6-deoxy-D-glucose + H2O (R06513, EC 4.2.1.46). Catalysed by dTDP-glucose 4,6-dehydratase: Cyan8802_0494.
3) dTDP-4-oxo-6-deoxy-D-glucose <=> dTDP-4-dehydro-beta-L-rhamnose (R06514, EC 5.1.3.13). Catalysed by dTDP-4-dehydrorhamnose 3,5-epimerase: Cyan8802_2785, Cyan8802_3694.
4) dTDP-4-dehydro-beta-L-rhamnose => dTDP-L-rhamnose. dTDP-L-rhamnose + NADP+ <=> dTDP-4-dehydro-beta-L-rhamnose + NADPH + H+ (R02777, EC 1.1.1.133). Catalysed by dTDP-4-dehydrorhamnose reductase: Cyan8802_0091, Cyan8802_0492.

GDP-DDmanHep biosynthesis, sedoheptulose-7P => GDP-DDmanHep (module M01028, complete in this genome):
1) Sedoheptulose 7-phosphate <=> D-glycero-alpha-D-manno-Heptose 7-phosphate (R09769, EC 5.3.1.28). Catalysed by D-sedoheptulose 7-phosphate isomerase: Cyan8802_2370.
2) D-glycero-alpha-D-manno-Heptose 7-phosphate => D-glycero-alpha-D-manno-Heptose 1,7-bisphosphate. D-glycero-alpha-D-manno-Heptose 7-phosphate + ATP <=> D-glycero-alpha-D-manno-Heptose 1,7-bisphosphate + ADP (R09770, EC 2.7.1.168). Catalysed by D-glycero-alpha-D-manno-heptose-7-phosphate kinase: Cyan8802_1662.
3) D-glycero-alpha-D-manno-Heptose 1,7-bisphosphate => D-glycero-alpha-D-manno-Heptose 1-phosphate. D-glycero-alpha-D-manno-Heptose 1,7-bisphosphate + H2O <=> D-glycero-alpha-D-manno-Heptose 1-phosphate + Orthophosphate (R09771, EC 3.1.3.83). Catalysed by D-glycero-D-manno-heptose 1,7-bisphosphate phosphatase: Cyan8802_2369.
4) D-glycero-alpha-D-manno-Heptose 1-phosphate => GDP-D-glycero-alpha-D-manno-heptose. D-glycero-alpha-D-manno-Heptose 1-phosphate + GTP <=> GDP-D-glycero-alpha-D-manno-heptose + Diphosphate (R09772, EC 2.7.7.71). Catalysed by D-glycero-alpha-D-manno-heptose 1-phosphate guanylyltransferase: Cyan8802_1663.

UDP-Glc biosynthesis, Glc => UDP-Glc (module M00549, complete in this genome):
1) alpha-D-Glucose => alpha-D-Glucose 6-phosphate. ATP + alpha-D-Glucose <=> ADP + alpha-D-Glucose 6-phosphate (R01786, EC 2.7.1.2). Catalysed by glucokinase: Cyan8802_3364; glucokinase: Cyan8802_3703.
2) alpha-D-Glucose 6-phosphate => D-Glucose 1-phosphate. D-Glucose 1-phosphate <=> alpha-D-Glucose 6-phosphate (R00959, EC 5.4.2.2). Catalysed by phosphoglucomutase: Cyan8802_2833.
3) D-Glucose 1-phosphate => UDP-glucose. Reaction R00289. No gene is listed for this step.

UDP-GlcA/GalA biosynthesis, UDP-Glc => UDP-GlcA => UDP-GalA (module M00999, complete in this genome):
1) UDP-glucose => UDP-glucuronate. UDP-glucose + H2O + 2 NAD+ <=> UDP-glucuronate + 2 NADH + 2 H+ (R00286, EC 1.1.1.22). Catalysed by UDPglucose 6-dehydrogenase: Cyan8802_0920.
2) UDP-glucuronate <=> UDP-D-galacturonate (R01385, EC 5.1.3.6). Catalysed by UDP-glucuronate 4-epimerase: Cyan8802_3926.

CDP-Abe biosynthesis, Glc-1P => CDP-Abe (module M01030, partly present):
1) D-Glucose 1-phosphate => CDP-glucose. CTP + D-Glucose 1-phosphate <=> Diphosphate + CDP-glucose (R00956, EC 2.7.7.33). Catalysed by glucose-1-phosphate cytidylyltransferase: Cyan8802_2782.
2) CDP-glucose => CDP-4-dehydro-6-deoxy-D-glucose. CDP-glucose <=> CDP-4-dehydro-6-deoxy-D-glucose + H2O (R02426, EC 4.2.1.45). Catalysed by CDP-glucose 4,6-dehydratase: Cyan8802_2783.
3) CDP-4-dehydro-6-deoxy-D-glucose => CDP-4-dehydro-3,6-dideoxy-D-glucose. Reaction R03391 or R03392. No gene is listed for this step.
4) CDP-4-dehydro-3,6-dideoxy-D-glucose => CDP-abequose. Reaction R08711. No gene is listed for this step.

Further reactions:
* Sedoheptulose 7-phosphate <=> D-glycero-beta-D-manno-Heptose 7-phosphate (R05645, EC 5.3.1.28). Catalysed by D-sedoheptulose 7-phosphate isomerase: Cyan8802_2370.
* D-glycero-beta-D-manno-Heptose 1,7-bisphosphate => D-glycero-beta-D-manno-Heptose 1-phosphate. D-glycero-beta-D-manno-Heptose 1,7-bisphosphate + H2O <=> D-glycero-beta-D-manno-Heptose 1-phosphate + Orthophosphate (R05647, EC 3.1.3.82). Catalysed by D-glycero-D-manno-heptose 1,7-bisphosphate phosphatase: Cyan8802_2369.
* 1,6-Anhydro-N-acetyl-beta-muramate => N-Acetylmuramic acid 6-phosphate. ATP + 1,6-Anhydro-N-acetyl-beta-muramate + H2O <=> ADP + N-Acetylmuramic acid 6-phosphate (R12755, EC 2.7.1.170). Catalysed by anhydro-N-acetylmuramic acid kinase: Cyan8802_2289.
* UDP-glucuronate => UDP-D-xylose. UDP-glucuronate <=> UDP-D-xylose + CO2 (R01384, EC 4.1.1.35). Catalysed by UDP-glucuronate decarboxylase: Cyan8802_0919.
* alpha-D-Galactose 1-phosphate => UDP-alpha-D-galactose. UDP-glucose + alpha-D-Galactose 1-phosphate <=> D-Glucose 1-phosphate + UDP-alpha-D-galactose (R00955, EC 2.7.7.12). Catalysed by UDPglucose--hexose-1-phosphate uridylyltransferase: Cyan8802_2741.
* GDP-4-dehydro-6-deoxy-D-mannose => GDP-L-fucose. GDP-L-fucose + NADP+ <=> GDP-4-dehydro-6-deoxy-D-mannose + NADPH + H+ (R05692, EC 1.1.1.271). Catalysed by GDP-L-fucose synthase: Cyan8802_2371, Cyan8802_3544.
* UDP-N-acetyl-alpha-D-glucosamine <=> UDP-N-acetyl-D-mannosamine (R00420, EC 5.1.3.14). Catalysed by UDP-N-acetylglucosamine 2-epimerase (non-hydrolysing): Cyan8802_0477.
* UDP-glucose <=> UDP-alpha-D-galactose (R00291, EC 5.1.3.2). Catalysed by UDP-glucose 4-epimerase: Cyan8802_0041, Cyan8802_0934, Cyan8802_4181.
* D-Glucose 1-phosphate => ADP-glucose. ATP + D-Glucose 1-phosphate <=> Diphosphate + ADP-glucose (R00948, EC 2.7.7.27). Catalysed by glucose-1-phosphate adenylyltransferase: Cyan8802_4103.
* alpha-D-Glucose 6-phosphate <=> D-Fructose 6-phosphate (R13199, EC 5.3.1.9). Catalysed by glucose-6-phosphate isomerase: Cyan8802_0452.
* UDP-glucose => UDP-6-sulfoquinovose. UDP-glucose + Sulfite <=> UDP-6-sulfoquinovose + H2O (R05775, EC 3.13.1.1). Catalysed by UDP-sulfoquinovose synthase: Cyan8802_0639.
* D-Fructose => D-Fructose 6-phosphate. ATP + D-Fructose <=> ADP + D-Fructose 6-phosphate (R00760, EC 2.7.1.4). Catalysed by fructokinase: Cyan8802_1025.

Modules complete in this genome:
* UDP-Glc biosynthesis, Glc => UDP-Glc (M00549)
* dTDP-L-Rha biosynthesis, Glc-1P => dTDP-L-Rha (M00793)
* UDP-GlcNAc biosynthesis, prokaryotes, Fru-6P => UDP-GlcNAc (M00909)
* UDP-MurNAc biosynthesis, Fru-6P => UDP-MurNAc (M00995)
* GDP-L-Fuc biosynthesis, GDP-Man => GDP-L-Fuc (M01016)
* GDP-DDmanHep biosynthesis, sedoheptulose-7P => GDP-DDmanHep (M01028)
* UDP-GlcA/GalA biosynthesis, UDP-Glc => UDP-GlcA => UDP-GalA (M00999)
* GDP-D-Rha4N biosynthesis, Fru-6P => GDP-D-Rha4N (M01006)
* GDP-Man biosynthesis, Fru-6P => GDP-Man (M01000)
